Arginine and proline metabolism - Brachyspira hyodysenteriae JR80
KEGG pathway bhyj00330
Organism: Brachyspira hyodysenteriae JR80 (Prokaryotes > Bacteria > Spirochaetota > Brachyspira)
Projected from a reference pathway through KEGG orthologs, so not all of it need apply to this organism.
Only part of this genome's gene assignments is listed here.
Class: Metabolism > Amino acid metabolism

[Proline biosynthesis, glutamate => proline (module M00015, complete in this genome)]
1. L-Glutamate => L-Glutamyl 5-phosphate. ATP + L-Glutamate <=> ADP + L-Glutamyl 5-phosphate (R00239, EC 2.7.2.11). Catalysed by glutamate 5-kinase: proB (JR80WH_000459).
2. L-Glutamyl 5-phosphate => L-Glutamate 5-semialdehyde. Reaction R03313.
3. L-Glutamate 5-semialdehyde <=> (S)-1-Pyrroline-5-carboxylate. L-Glutamate 5-semialdehyde <=> (S)-1-Pyrroline-5-carboxylate + H2O (R03314). Non-enzymatic.
4. (S)-1-Pyrroline-5-carboxylate <=> L-Proline. L-Proline + NADP+ <=> (S)-1-Pyrroline-5-carboxylate + NADPH + H+ (R01251, EC 1.5.1.2). Catalysed by pyrroline-5-carboxylate reductase: proC (JR80WH_000462).

[Further reactions]
(S)-1-Pyrroline-5-carboxylate <=> L-Proline. L-Proline + NAD+ <=> (S)-1-Pyrroline-5-carboxylate + NADH + H+ (R01248, EC 1.5.1.2). Catalysed by pyrroline-5-carboxylate reductase: proC.
L-Arginine => L-Ornithine. L-Arginine + H2O <=> L-Ornithine + Urea (R00551, EC 3.5.3.1). Catalysed by arginase: JR80WH_001775.
L-1-Pyrroline-3-hydroxy-5-carboxylate => Hydroxyproline. Hydroxyproline + NAD+ <=> L-1-Pyrroline-3-hydroxy-5-carboxylate + NADH + H+ (R03291, EC 1.5.1.2). Catalysed by pyrroline-5-carboxylate reductase: proC.
L-1-Pyrroline-3-hydroxy-5-carboxylate => Hydroxyproline. Hydroxyproline + NADP+ <=> L-1-Pyrroline-3-hydroxy-5-carboxylate + NADPH + H+ (R03293, EC 1.5.1.2). Catalysed by pyrroline-5-carboxylate reductase: proC.
L-erythro-4-Hydroxyglutamate => (4R)-4-Hydroxy-2-oxoglutarate. L-erythro-4-Hydroxyglutamate + 2-Oxoglutarate <=> (4R)-4-Hydroxy-2-oxoglutarate + L-Glutamate (R05052, EC 2.6.1.1). Catalysed by aspartate aminotransferase: JR80WH_000715.

[Modules complete in this genome]
Proline biosynthesis, glutamate => proline (M00015)
